BiGGr 562_61465, a genome-scale metabolic model of Escherichia coli (genome 562.61465): subsystems with one or two reactions
The model file names no subsystems; reactions are grouped by the subsystem or pathway that their identifiers have in BiGG, VMH, KEGG or MetaCyc, so a group may be only a fragment of its pathway.

Inorganic polyphosphates metabolism
1. inorganic diphosphatase (IDPh_1)
   H2O + diphosphate(3-) -> hydron + 2 phosphate  (cytosol)
   Genes: HJDMNIBI_03415 or HJDMNIBI_03199 or HJDMNIBI_00358

Vitamins & Cofactor Biosynthesis
1. malate dehydrogenase (MDHi2), EC 1.1.1.299, 1.1.1.37
   (S)-malate(2-) + NAD(1-) <-> hydron + NADH(2-) + oxaloacetate(2-)  (cytosol)
   Genes: HJDMNIBI_03960

Nicotinate and nicotinamide metabolism
1. NAD diphosphatase (NPH), EC 3.6.1.22, 3.6.1.9
   H2O + NAD(1-) -> adenosine 5'-monophosphate(2-) + 2 hydron + NMN(-)  (cytosol)
   Genes: HJDMNIBI_00114 or HJDMNIBI_03113

Cell Wall/Membrane/Envelope Metabolism
1. UDP-N-acetylglucosamine 1-carboxyvinyltransferase (UAGCVT_1)
   phosphonatoenolpyruvate + UDP-N-acetyl-alpha-D-glucosamine(2-) -> phosphate + UDP-N-acetyl-3-O-(1-carboxylatovinyl)-alpha-D-glucosamine(3-)  (cytosol)
   Genes: HJDMNIBI_03917

Folate biosynthesis
1. 6-hydroxymethyl-dihydropterin pyrophosphokinase (HPPK_1)
   2-amino-6-(hydroxymethyl)-7,8-dihydropteridin-4-ol + ATP(4-) -> (2-amino-4-hydroxy-7,8-dihydropteridin-6-yl)methyl diphosphate(3-) + adenosine 5'-monophosphate(2-) + hydron  (cytosol)
   Genes: HJDMNIBI_00636

Nucleotides and nucleic acids
1. uricase (URIC), EC 1.7.3.3
   2 H2O + dioxygen + 7H-purine-2,6,8-triol -> 1-(5-hydroxy-2-oxo-2,3-dihydroimidazol-4-yl)urea + CO2 + hydrogen peroxide  (cytosol)

Carbohydrate Metabolism
1. Phosphofructokinase (T6PK)
   ATP(4-) + D-tagatopyranose 1-phosphate(2-) -> ADP(3-) + hydron + D-tagatofuranose 1,6-bisphosphate(4-)  (cytosol)
   Genes: HJDMNIBI_00035

Pyrimidine metabolism
1. aspartate carbamoyltransferase (ASPCT_1), EC 2.1.3.2
   L-aspartate(1-) + carbamoyl phosphate(2-) -> N-carbamoyl-L-aspartate(2-) + hydron + phosphate  (cytosol)
   Genes: (HJDMNIBI_00375 and HJDMNIBI_00376) or HJDMNIBI_00376

Amino Acid Metabolism
1. threonine synthase (THRS_2)
   H2O + O-phosphonato-L-homoserine(2-) -> phosphate + L-threonine zwitterion  (cytosol)
   Genes: HJDMNIBI_00507
2. histidinol-phosphatase (HISTP_1)
   H2O + L-histidinol phosphate(1-) -> L-histidinol(1+) + phosphate  (cytosol)
   Genes: HJDMNIBI_02731

Glycine, serine and threonine metabolism
1. betaine-aldehyde dehydrogenase (BETALDHx), EC 1.2.1.8
   betaine aldehyde + H2O + NAD(1-) -> glycine betaine + 2 hydron + NADH(2-)  (cytosol)
   Genes: HJDMNIBI_00805

Alternate Carbon and Nitrogen source, Amines and Polyamines Metabolism
1. betaine-aldehyde dehydrogenase (BETALDHy), EC 1.2.1.8
   betaine aldehyde + H2O + NADP(3-) -> glycine betaine + 2 hydron + NADPH(4-)  (cytosol)
   Genes: HJDMNIBI_00805

Galactose metabolism
1. a-galactosidase (melibiose) (DGGH), EC 3.2.1.20, 3.2.1.22
   H2O + melibiose -> alpha-D-galactose + D-glucopyranose  (cytosol)
   Genes: HJDMNIBI_00243

Amino acids and related molecules
1. phosphoribosyl-AMP cyclohydrolase (PRAMPC_1), EC 3.5.4.19
   H2O + 1-(5-phosphonato-beta-D-ribosyl)-5'-AMP(4-) -> 1-(5-phospho-beta-D-ribosyl)-5-[(5-phospho-beta-D-ribosylamino)methylideneamino]imidazole-4-carboxamide(4-)  (cytosol)
   Genes: HJDMNIBI_02735

ROS Detoxification
1. catalase (CAT), EC 1.11.1.21, 1.11.1.6
   2 hydrogen peroxide -> 2 H2O + dioxygen  (cytosol)
   Genes: HJDMNIBI_02404 or HJDMNIBI_00061

Other Amino Acid Metabolism
1. choline dehydrogenase (CHOLD), EC 1.1.1, 1.1.1.1
   choline + NAD(1-) -> betaine aldehyde + hydron + NADH(2-)  (cytosol)
   Genes: HJDMNIBI_00804

Carbohydrates and related molecules
1. gluconokinase (GNKr), EC 2.7.1.12
   ATP(4-) + D-gluconate -> 6-phosphonatooxy-D-gluconate + ADP(3-) + hydron  (cytosol)
   Genes: HJDMNIBI_04155 or HJDMNIBI_00396
2. tartronate semialdehyde reductase (HOXPRx), EC 1.1.1, 1.1.1.60
   2-hydroxy-3-oxopropanoate + hydron + NADH(2-) <-> D-glycerate + NAD(1-)  (cytosol)
   Genes: HJDMNIBI_00994 or HJDMNIBI_03851

Alternate Carbon
1. Trans-aconitate methyltransferase (ACONMT), EC 2.1.1.144
   trans-aconitate(3-) + (S)-S-adenosyl-L-methionine -> (2E)-3-(methoxycarbonyl)pent-2-enedioate(2-) + S-adenosyl-L-homocysteine zwitterion  (cytosol)
   Genes: HJDMNIBI_02151
2. aconitate isomerase (spontaneous) (ACONIs), EC 5.3.3.7
   trans-aconitate(3-) <-> cis-aconitate(3-)  (cytosol)
   Genes: none (spontaneous)

Biomass and maintenance functions
1. ATP maintenance requirement (ATPM), EC 3.6.1.15, 3.6.1.3, 3.6.1.5
   ATP(4-) + H2O -> ADP(3-) + hydron + phosphate  (cytosol)

Benzoate degradation
1. 3-oxoadipyl-CoA thiolase (3OXCOAT), EC 2.3.1.16, 2.3.1.174
   coenzyme A(4-) + 3-oxoadipyl-CoA(5-) -> acetyl-CoA(4-) + succinyl-CoA(5-)  (cytosol)
   Genes: HJDMNIBI_02029

Glutathione metabolism
1. glutathione peridoxase (GTHPi), EC 1.11.1.9
   2 glutathionate(1-) + hydrogen peroxide -> glutathione disulfide(2-) + 2 H2O  (cytosol)
   Genes: HJDMNIBI_02382

Vitamin B6 metabolism
1. Pyridoxine:NADP+4-oxidoreductase (PYDXOR), EC 1.1.1.65
   NADP(3-) + pyridoxine -> hydron + NADPH(4-) + pyridoxal  (cytosol)
   Genes: HJDMNIBI_02037